Glyoxylate and dicarboxylate metabolism in Mycobacterium intracellulare ATCC 13950
Subsystem of KBase model GCF_000277125.1, a genome-scale metabolic model of Mycobacterium intracellulare ATCC 13950. It holds 10 reactions and 31 genes.
The model file names no subsystems; reactions are grouped by the subsystem or pathway that their identifiers have in BiGG, VMH, KEGG or MetaCyc, so a group may be only a fragment of its pathway.

1. (R)-Glycerate:NAD+ oxidoreductase (rxn01280_c0), EC 1.1.1.60
   NAD + Glycerate <-> NADH + H+ + Tartronate semialdehyde  (cytosol)
   Genes: OCU_RS28860

2. (R)-Glycerate:NADP+ oxidoreductase (rxn01281_c0), EC 1.1.1.60
   NADP + Glycerate <-> NADPH + H+ + Tartronate semialdehyde  (cytosol)
   Genes: OCU_RS28860

3. isocitrate glyoxylate-lyase (succinate-forming) (rxn00336_c0), EC 4.1.3.1
   Isocitrate <-> Succinate + Glyoxalate  (cytosol)
   Genes: aceA [OCU_RS37645] and aceA [OCU_RS47090]

4. aldehyde dehydrogenase (glyoxylate, NAD) (rxn05734_c0)
   H2O + NAD + Glyoxalate <-> NADH + 2 H+ + Oxalate  (cytosol)
   Genes: OCU_RS27990 and OCU_RS39005 and OCU_RS28950 and OCU_RS35160 and OCU_RS41425 and OCU_RS32020 and OCU_RS31420 and exaC [OCU_RS47135] and OCU_RS37545 and OCU_RS29040 and OCU_RS48560 and OCU_RS30795 and OCU_RS31795 and OCU_RS33235 and OCU_RS49075 and OCU_RS32205 and OCU_RS43450 and OCU_RS33460 and OCU_RS32410 and OCU_RS49350

5. (R)-3-Hydroxybutanoyl-CoA:NADP+ oxidoreductase (rxn01453_c0), EC 1.1.1.36
   NADP + (R)-3-Hydroxybutanoyl-CoA <-> NADPH + H+ + Acetoacetyl-CoA  (cytosol)
   Genes: OCU_RS31465

6. hydrogen-peroxide:hydrogen-peroxide oxidoreductase (rxn00006_c0), EC 1.11.1.21, 1.11.1.6
   2 H2O2 -> 2 H2O + O2  (cytosol)
   Genes: katG [OCU_RS37485] and OCU_RS43985 and OCU_RS41235

7. Formate:NAD+ oxidoreductase (rxn00371_c0), EC 1.17.1.9, 1.2.1.2
   NAD + Formate -> NADH + CO2  (cytosol)
   Genes: OCU_RS42430 or OCU_RS48440 or fdhD [OCU_RS42425]

8. 2-Phosphoglycolate phosphohydrolase (rxn00980_c0), EC 3.1.3.18
   H2O + 2-Phosphoglycolate -> Phosphate + Glycolate  (cytosol)
   Genes: OCU_RS35775

9. Glycolate:oxygen 2-oxidoreductase (rxn00333_c0), EC 1.1.3.15
   O2 + Glycolate -> H2O2 + Glyoxalate  (cytosol)
   Genes: OCU_RS32565

10. glycolaldehyde:NAD+ oxidoreductase (rxn00979_c0), EC 1.2.1.21
   H2O + NAD + Glycolaldehyde -> NADH + 2 H+ + Glycolate  (cytosol)

Genes: OCU_RS28860, aceA, OCU_RS31465, OCU_RS27990, OCU_RS39005, OCU_RS28950, OCU_RS35160, OCU_RS41425, OCU_RS32020, OCU_RS31420, exaC, OCU_RS37545, OCU_RS29040, OCU_RS48560, OCU_RS30795, OCU_RS31795, OCU_RS33235, OCU_RS49075, OCU_RS32205, OCU_RS43450, OCU_RS33460, OCU_RS32410, OCU_RS49350, katG, OCU_RS43985, OCU_RS41235, OCU_RS32565, OCU_RS42430, OCU_RS48440, fdhD, OCU_RS35775